157688.7 (emmamglass/ProbioticsAndWomensHealth): Tryptophan metabolism
Organism: Leptotrichia hofstadii
3 reactions and 5 genes.
The model file names no subsystems; reactions are grouped by the subsystem or pathway that their identifiers have in BiGG, VMH, KEGG or MetaCyc, so a group may be only a fragment of its pathway.
Identifiers like lhf:JCM16775_0038 are KEGG genes, often of other species, which seem to stand in for this genome's matching genes.

1. Indole Acetamide Hydrolase, EC 3.5.1.4
   Indole-3-acetamide + H2O -> Indoleacetate + NH3  (cytosol)
   Genes: lhf:JCM16775_0038 or lagg:B0E33_10030 or vei:Veis_0353

2. 2-Amino-3-carboxymuconate semialdehyde carboxy-lyase, EC 4.1.1.45
   2-Amino-3-carboxymuconate semialdehyde + H+ -> 2-Aminomuconate semialdehyde + CO2  (cytosol)
   Genes: sob:CSE16_14655

3. 2-Aminomuconate Aminohydrolase, EC 3.5.99.5
   o-Aminomuconate + H2O -> 4-Oxalocrotonate + NH3  (cytosol)
   Genes: bpx:BUPH_00405